A KEGG organism pathway
Organism: Actinotignum urinale (Prokaryotes > Bacteria > Actinomycetota > Actinotignum)
The steps and any description are KEGG's general ones. This genome's genes are matched to them by orthology.
Only part of this genome's gene assignments is listed here.

[Reaction sequence 1]
1) D-Fructose 6-phosphate => D-Glucosamine 6-phosphate. L-Glutamine + D-Fructose 6-phosphate <=> L-Glutamate + D-Glucosamine 6-phosphate (R00768, EC 2.6.1.16). Catalysed by glutamine---fructose-6-phosphate transaminase (isomerizing): glmS (CJ184_002355).
2) D-Glucosamine 6-phosphate => alpha-D-Glucosamine 1-phosphate. alpha-D-Glucosamine 1-phosphate <=> D-Glucosamine 6-phosphate (R02060, EC 5.4.2.10). Catalysed by phosphoglucosamine mutase: glmM (CJ184_004960).
3) alpha-D-Glucosamine 1-phosphate => N-Acetyl-alpha-D-glucosamine 1-phosphate. Acetyl-CoA + alpha-D-Glucosamine 1-phosphate <=> CoA + N-Acetyl-alpha-D-glucosamine 1-phosphate (R05332, EC 2.3.1.157). Catalysed by bifunctional UDP-N-acetylglucosamine pyrophosphorylase / glucosamine-1-phosphate N-acetyltransferase: CJ184_004245.
4) N-Acetyl-alpha-D-glucosamine 1-phosphate => UDP-N-acetyl-alpha-D-glucosamine. UTP + N-Acetyl-alpha-D-glucosamine 1-phosphate <=> Diphosphate + UDP-N-acetyl-alpha-D-glucosamine (R00416, EC 2.7.7.23). Catalysed by bifunctional UDP-N-acetylglucosamine pyrophosphorylase / glucosamine-1-phosphate N-acetyltransferase: CJ184_004245.
5) UDP-N-acetyl-alpha-D-glucosamine => UDP-N-acetyl-3-(1-carboxyvinyl)-D-glucosamine. Phosphoenolpyruvate + UDP-N-acetyl-alpha-D-glucosamine <=> UDP-N-acetyl-3-(1-carboxyvinyl)-D-glucosamine + Orthophosphate (R00660, EC 2.5.1.7). Catalysed by UDP-N-acetylglucosamine 1-carboxyvinyltransferase: murA (CJ184_006045).
6) UDP-N-acetyl-3-(1-carboxyvinyl)-D-glucosamine => UDP-N-acetylmuramate. UDP-N-acetylmuramate + NAD+ <=> UDP-N-acetyl-3-(1-carboxyvinyl)-D-glucosamine + NADH + H+ (R03191, EC 1.3.1.98). Catalysed by UDP-N-acetylmuramate dehydrogenase: CJ184_004690. Alternatively: UDP-N-acetylmuramate + NADP+ <=> UDP-N-acetyl-3-(1-carboxyvinyl)-D-glucosamine + NADPH + H+ (R03192, EC 1.3.1.98). Catalysed by UDP-N-acetylmuramate dehydrogenase: CJ184_004690.

[Reaction sequence 2]
1) D-Glucose 1-phosphate => dTDP-glucose. dTTP + D-Glucose 1-phosphate <=> Diphosphate + dTDP-glucose (R02328, EC 2.7.7.24). Catalysed by glucose-1-phosphate thymidylyltransferase: rfbA (CJ184_004615).
2) dTDP-glucose => dTDP-4-oxo-6-deoxy-D-glucose. dTDP-glucose <=> dTDP-4-oxo-6-deoxy-D-glucose + H2O (R06513, EC 4.2.1.46). Catalysed by dTDP-glucose 4,6-dehydratase: rfbB (CJ184_004565).
3) dTDP-4-oxo-6-deoxy-D-glucose <=> dTDP-4-dehydro-beta-L-rhamnose (R06514, EC 5.1.3.13). Catalysed by dTDP-4-dehydrorhamnose 3,5-epimerase: CJ184_004585.
4) dTDP-4-dehydro-beta-L-rhamnose => dTDP-L-rhamnose. dTDP-L-rhamnose + NADP+ <=> dTDP-4-dehydro-beta-L-rhamnose + NADPH + H+ (R02777, EC 1.1.1.133). Catalysed by dTDP-4-dehydrorhamnose reductase: rfbD (CJ184_004590).

[Reaction sequence 3 (genes listed for only part of it)]
1) alpha-D-Glucose => alpha-D-Glucose 6-phosphate. ATP + alpha-D-Glucose <=> ADP + alpha-D-Glucose 6-phosphate (R01786, EC 2.7.1.2). Catalysed by glucokinase: CJ184_002265, CJ184_002570. Alternatively: Polyphosphate + alpha-D-Glucose <=> Polyphosphate + alpha-D-Glucose 6-phosphate (R02189, EC 2.7.1.63). Catalysed by polyphosphate glucokinase: CJ184_004925.
2) alpha-D-Glucose 6-phosphate => D-Glucose 1-phosphate. D-Glucose 1-phosphate <=> alpha-D-Glucose 6-phosphate (R00959, EC 5.4.2.2). Catalysed by phosphoglucomutase: pgm (CJ184_002475).
3) D-Glucose 1-phosphate => UDP-glucose. Reaction R00289.

[Reaction sequence 4 (genes listed for only part of it)]
1) D-Fructose 6-phosphate <=> D-Mannose 6-phosphate. D-Mannose 6-phosphate <=> D-Fructose 6-phosphate (R00772, EC 5.3.1.8). Catalysed by mannose-6-phosphate isomerase: manA (CJ184_004020); mannose-1-phosphate guanylyltransferase / mannose-6-phosphate isomerase: CJ184_005350.
2) D-Mannose 6-phosphate => D-Mannose 1-phosphate. Reaction R01818.
3) D-Mannose 1-phosphate => GDP-mannose. GTP + D-Mannose 1-phosphate <=> Diphosphate + GDP-mannose (R00885, EC 2.7.7.13). Catalysed by mannose-1-phosphate guanylyltransferase / mannose-6-phosphate isomerase: CJ184_005350.

[Further reactions]
- D-Glucose 1-phosphate => ADP-glucose. ATP + D-Glucose 1-phosphate <=> Diphosphate + ADP-glucose (R00948, EC 2.7.7.27). Catalysed by glucose-1-phosphate adenylyltransferase: glgC (CJ184_007325).
- dTDP-6-deoxy-beta-L-talose <=> dTDP-L-rhamnose (R10279, EC 5.1.3.25). Catalysed by dTDP-L-rhamnose 4-epimerase: CJ184_004415.
- alpha-D-Glucose 6-phosphate <=> D-Fructose 6-phosphate (R13199, EC 5.3.1.9). Catalysed by glucose-6-phosphate isomerase: pgi (CJ184_005165).
- D-Fructose => D-Fructose 6-phosphate. ATP + D-Fructose <=> ADP + D-Fructose 6-phosphate (R00760, EC 2.7.1.4). Catalysed by fructokinase: CJ184_000765.

Name of this pathway: Biosynthesis of nucleotide sugars - Actinotignum urinale
KEGG pathway auu01250
Class: Pathway map

[Modules complete in this genome]
- dTDP-L-Rha biosynthesis, Glc-1P => dTDP-L-Rha (M00793)
- UDP-GlcNAc biosynthesis, prokaryotes, Fru-6P => UDP-GlcNAc (M00909)
- UDP-MurNAc biosynthesis, Fru-6P => UDP-MurNAc (M00995)
